# Teichoic acid biosynthesis - Azoarcus sp. KH32C
KEGG pathway aza00552
Organism: Azoarcus sp. KH32C (Prokaryotes > Bacteria > Betaproteobacteria > Azoarcus)
The steps and any description are KEGG's general ones. This genome's genes are matched to them by orthology.
Class: Metabolism > Glycan biosynthesis and metabolism

Teichoic acids (TAs) are a class of cell surface glycopolymers found in the cell wall of Gram-positive bacteria. They are anionic polymers consisting of glycerol phosphate (GroP) or ribitol phosphate (RboP) repeat units linked by phosphodiester bonds. There are two types of teichoic acids: wall teichoic acid (WTA), which is attached to peptidoglycan by a disaccharide linkage unit, and lipoteichoic acid (LTA), which is attached to the plasma membrane by the Glc-DAG anchor. The repat units of both WTA and LTA may further be modified by glycosyl residues and/or D-alanine esters, generating structural variations.

## Reactions
- di-trans,poly-cis-Undecaprenyl diphosphate => di-trans,poly-cis-Undecaprenyl phosphate. di-trans,poly-cis-Undecaprenyl diphosphate + H2O <=> di-trans,poly-cis-Undecaprenyl phosphate + Orthophosphate (R05627, EC 3.6.1.27). Catalysed by undecaprenyl-diphosphatase: AZKH_3822.
- UDP-N-acetyl-D-glucosamine + di-trans,poly-cis-Undecaprenyl phosphate => N-Acetyl-alpha-D-glucosaminyl-diphospho-ditrans,octacis-undecaprenol. UDP-N-acetyl-D-glucosamine + di-trans,poly-cis-Undecaprenyl phosphate <=> N-Acetyl-alpha-D-glucosaminyl-diphospho-ditrans,octacis-undecaprenol + UMP (R12859, EC 2.7.8.33). Catalysed by UDP-GlcNAc:undecaprenyl-phosphate/decaprenyl-phosphate GlcNAc-1-phosphate transferase: AZKH_0911.
- UDP-D-glucose + 1,2-Diacyl-sn-glycerol => alpha-Glc-DAG. UDP-D-glucose + 1,2-Diacyl-sn-glycerol <=> UDP + alpha-Glc-DAG (R12902, EC 2.4.1.337). Catalysed by 1,2-diacylglycerol 3-alpha-glucosyltransferase: AZKH_0861.
